One subsystem of Lactobacillus mali KCTC 3596 = DSM 20444 (Tjmoutinho/Lactobacillus), a genome-scale metabolic model of Liquorilactobacillus mali KCTC 3596 = DSM 20444: 8 reactions and 9 genes.
The model file names no subsystems; reactions are grouped by the subsystem or pathway that their identifiers have in BiGG, VMH, KEGG or MetaCyc, so a group may be only a fragment of its pathway.

- H2O + Nicotinamide -> NH3 + Niacin in the cytosol. Nicotinamide amidohydrolase (EC 3.5.1.19, 3.5.1.4), encoded by 1046596_._4_._peg_._2151.
- PPi + Nicotinate ribonucleotide <-> PRPP + Niacin in the cytosol. Nicotinate D-ribonucleotide:diphosphate phosphoribosyltransferase (EC 2.4.2.11), encoded by 1046596_._4_._peg_._7 or 1046596_._4_._peg_._91.
- H+ + PRPP + Quinolinate -> CO2 + PPi + Nicotinate ribonucleotide in the cytosol. Nicotinate-nucleotide:pyrophosphate phosphoribosyltransferase (carboxylating) (EC 2.4.2.19), encoded by 1046596_._4_._peg_._2093.
- ATP + Nicotinate ribonucleotide <-> PPi + Deamido-NAD in the cytosol. ATP:nicotinamide-nucleotide adenylyltransferase (EC 2.7.7.1, 2.7.7.18), encoded by 1046596_._4_._peg_._1037 or 1046596_._4_._peg_._1037.
- ATP + NH3 + Deamido-NAD -> NAD + PPi + AMP + 2 H+ in the cytosol. deamido-NAD+:ammonia ligase (AMP-forming) (EC 6.3.1.5, 6.3.5.1), encoded by 1046596_._4_._peg_._8.
- ATP + N-Ribosylnicotinamide <-> ADP + H+ + Nicotinamide ribonucleotide in the cytosol. ATP:N-ribosylnicotinamide 5'-phosphotransferase (EC 2.7.1.22), encoded by 1046596_._4_._peg_._1274 or 1046596_._4_._peg_._750.
- ATP + Nicotinamide ribonucleotide <-> NAD + PPi in the cytosol. ATP:nicotinamide-nucleotide adenylyltransferase (EC 2.7.7.1, 2.7.7.18), encoded by 1046596_._4_._peg_._1037.
- ATP + NAD <-> NADP + ADP + H+ in the cytosol. ATP:NAD+ 2'-phosphotransferase (EC 2.7.1.23), encoded by 1046596_._4_._peg_._147.

Subsystem: Nicotinate and nicotinamide metabolism